Lactobacillus coryniformis subsp. coryniformis strain CRL 1001 (Tjmoutinho/Lactobacillus): Xylene degradation
Organism: Loigolactobacillus coryniformis
3 reactions and 2 genes.
The model file names no subsystems; reactions are grouped by the subsystem or pathway that their identifiers have in BiGG, VMH, KEGG or MetaCyc, so a group may be only a fragment of its pathway.

1. 2-Hydroxy-6-oxo-7-methylocta-2,4-dienoate acylhydrolase, EC 3.7.1.-
   H2O + 2-Hydroxy-6-oxo-7-methylocta-2,4-dienoate ⇌ H+ + Oxopent-4-enoate + Isobutyrate  (cytosol)
   Genes: 115541_._4_._peg_._2387

2. 2-hydroxymuconic semi-aldehyde (m-xylene), EC 3.7.1.-
   Acetate + H+ + Oxopent-4-enoate ⇌ H2O + 2-Hydroxy-6-oxo-hept-2,4-dienoate  (cytosol)
   Genes: 115541_._4_._peg_._2387

3. propanal:NAD+ oxidoreductase (CoA-acylating), EC 1.2.1.-, 1.2.1.87
   NAD + CoA + Propanal ⇌ NADH + H+ + Propionyl-CoA  (cytosol)
   Genes: 115541_._4_._peg_._2371

Genes: 115541_._4_._peg_._2387, 115541_._4_._peg_._2371